One subsystem of AGORA2 Streptococcus pneumoniae GA17484, a genome-scale metabolic model of Streptococcus pneumoniae GA17484, version 2.01: 132 reactions and 110 genes.

reaction | equation | compartment | EC | gene rule | PMID
4-aminobenzoic acid transport via proton symport | 4-Aminobenzoate [extracellular space] + proton [extracellular space] → 4-Aminobenzoate [cytosol] + proton [cytosol] | several | - | - | -
Acetaldehyde Reversible Transport | Acetaldehyde [extracellular space] ⇌ Acetaldehyde [cytosol] | several | - | - | -
N-acetylglucosamine transport via proton symport irreversible | N-acetyl-D-glucosamine [extracellular space] + proton [extracellular space] → N-acetyl-D-glucosamine [cytosol] + proton [cytosol] | several | - | - | -
N-Acetyl-D-glucosamine transport via PEP:Pyr PTS | N-acetyl-D-glucosamine [extracellular space] + Phosphoenolpyruvate [cytosol] → N-acetyl-D-glucosamine 6-phosphate(2-) [cytosol] + Pyruvate [cytosol] | several | 2.7.1.69 | CN38_RS07910 and CN38_RS07910 and unknown gene and CN38_RS10415 | -
N-acetylneuraminic acid uptake via ABC transporter | N-acetylneuraminate [extracellular space] + ATP [cytosol] + Water [cytosol] → N-acetylneuraminate [cytosol] + ADP [cytosol] + proton [cytosol] + hydrogenphosphate [cytosol] | several | - | - | -
acetate transporter | Acetate [extracellular space] ⇌ Acetate [cytosol] | several | - | - | -
adenine transport in via proton symport | Adenine [extracellular space] + proton [extracellular space] → Adenine [cytosol] + proton [cytosol] | several | - | - | -
L-alanyl-L-aspartate transport via ABC system | L-alanyl-L-aspartate [extracellular space] + ATP [cytosol] + Water [cytosol] → ADP [cytosol] + L-alanyl-L-aspartate [cytosol] + proton [cytosol] + hydrogenphosphate [cytosol] | several | - | CN38_RS06985 or CN38_RS06975 or CN38_RS06980 or (CN38_RS06965 or CN38_RS08675 or CN38_RS13690 or CN38_RS04740 or CN38_RS09065) | -
L-alanyl-L-glutamine transport via ABC system | L-alanyl-L-glutamine [extracellular space] + ATP [cytosol] + Water [cytosol] → ADP [cytosol] + L-alanyl-L-glutamine [cytosol] + proton [cytosol] + hydrogenphosphate [cytosol] | several | - | CN38_RS06985 or CN38_RS06975 or CN38_RS06980 or (CN38_RS13690 or CN38_RS08675 or CN38_RS06965 or CN38_RS09065 or CN38_RS04740) | -
L-alanyl-L-glutamate transport via ABC system | L-alanyl-L-glutamate [extracellular space] + ATP [cytosol] + Water [cytosol] → ADP [cytosol] + L-alanyl-L-glutamate [cytosol] + proton [cytosol] + hydrogenphosphate [cytosol] | several | - | CN38_RS06985 or CN38_RS06975 or CN38_RS06980 or (CN38_RS06965 or CN38_RS08675 or CN38_RS13690 or CN38_RS04740 or CN38_RS09065) | -
L-alanylglycine transport via ABC system | L-alanylglycine [extracellular space] + ATP [cytosol] + Water [cytosol] → ADP [cytosol] + L-alanylglycine [cytosol] + proton [cytosol] + hydrogenphosphate [cytosol] | several | - | CN38_RS06985 or CN38_RS06975 or CN38_RS06980 or (CN38_RS08675 or CN38_RS06965 or CN38_RS13690 or CN38_RS09065 or CN38_RS04740) | -
L-alanyl-L-histidine transport via ABC system | L-alanyl-L-histidine [extracellular space] + ATP [cytosol] + Water [cytosol] → ADP [cytosol] + L-alanyl-L-histidine [cytosol] + proton [cytosol] + hydrogenphosphate [cytosol] | several | - | CN38_RS06985 or CN38_RS06975 or CN38_RS06980 or (CN38_RS06965 or CN38_RS08675 or CN38_RS13690 or CN38_RS04740 or CN38_RS09065) | -
L-alanyl-L-leucine transport via ABC system | L-alanyl-L-leucine [extracellular space] + ATP [cytosol] + Water [cytosol] → ADP [cytosol] + L-alanyl-L-leucine [cytosol] + proton [cytosol] + hydrogenphosphate [cytosol] | several | - | CN38_RS06985 or CN38_RS06975 or CN38_RS06980 or (CN38_RS06965 or CN38_RS08675 or CN38_RS13690 or CN38_RS09065 or CN38_RS04740) | -
L-alanyl-L-threonine transport via ABC system | L-alanyl-L-threonine [extracellular space] + ATP [cytosol] + Water [cytosol] → ADP [cytosol] + L-alanyl-L-threonine [cytosol] + proton [cytosol] + hydrogenphosphate [cytosol] | several | - | CN38_RS06985 or CN38_RS06975 or CN38_RS06980 or (CN38_RS13690 or CN38_RS06965 or CN38_RS08675 or CN38_RS09065 or CN38_RS04740) | -
L-Alanine Reversible Transport via Proton Symport | L-alanine [extracellular space] + proton [extracellular space] ⇌ L-alanine [cytosol] + proton [cytosol] | several | - | - | -
arbutin transport via PEP:Pyr PTS | Arbutin [extracellular space] + Phosphoenolpyruvate [cytosol] → Arbutin 6-phosphate [cytosol] + Pyruvate [cytosol] | several | - | CN38_RS05635 and CN38_RS05635 and CN38_RS10415 and unknown gene and CN38_RS05635 | -
L-arabinose transport via ABC system | L-arabinose [extracellular space] + ATP [cytosol] + Water [cytosol] → ADP [cytosol] + L-arabinose [cytosol] + proton [cytosol] + hydrogenphosphate [cytosol] | several | 3.6.3.17 | (CN38_RS06935 and (CN38_RS06940 or CN38_RS03575) and (CN38_RS06945 or CN38_RS13035 or CN38_RS07425)) or CN38_RS08405 | -
L-arginine transport via ABC system | L-arginine [extracellular space] + ATP [cytosol] + Water [cytosol] → ADP [cytosol] + L-arginine [cytosol] + proton [cytosol] + hydrogenphosphate [cytosol] | several | 3.6.3.21 | 760788.3.403_30.peg | -
Y+Lat2 Utilized Transport | L-arginine [extracellular space] + Ornithine [cytosol] ⇌ L-arginine [cytosol] + Ornithine [extracellular space] | several | - | 760788.3.2008.peg | -
L arginine transport in via proton symport | L-arginine [extracellular space] + proton [extracellular space] → L-arginine [cytosol] + proton [cytosol] | several | - | - | -
L-asparagine reversible transport via proton symport | L-asparagine [extracellular space] + proton [extracellular space] ⇌ L-asparagine [cytosol] + proton [cytosol] | several | - | - | -
L-aspartate reversible transport via proton symport | L-aspartate [extracellular space] + proton [extracellular space] ⇌ L-aspartate [cytosol] + proton [cytosol] | several | - | - | -
Biotin transport via ABC system | ATP [cytosol] + Biotin [extracellular space] + Water [cytosol] → ADP [cytosol] + Biotin [cytosol] + proton [cytosol] + hydrogenphosphate [cytosol] | several | - | 760788.3.719_16.peg | -
Calcium transport via proton antiport, irreversible | calcium(2+) [extracellular space] + proton [cytosol] → calcium(2+) [cytosol] + proton [extracellular space] | several | - | - | -
cadmium transport out via ABC system | ATP [cytosol] + Cadmium [cytosol] + Water [cytosol] → ADP [cytosol] + Cadmium [extracellular space] + proton [cytosol] + hydrogenphosphate [cytosol] | several | 3.6.3.3, 3.6.3.46 | CN38_RS12655 or CN38_RS06305 | -
cadmium transport out via antiport, reversible | Cadmium [cytosol] + proton [extracellular space] + potassium [extracellular space] ⇌ Cadmium [extracellular space] + proton [cytosol] + potassium [cytosol] | several | - | CN38_RS07130 | -
potassium transport via uniport reversible (facilitated diffusion) | potassium [extracellular space] ⇌ potassium [cytosol] | several | - | - | -
potassium proton antiporter irreversible | proton [extracellular space] + potassium [cytosol] → proton [cytosol] + potassium [extracellular space] | several | - | (CN38_RS05220 or CN38_RS03520) or (CN38_RS03525 or CN38_RS05225) | -
Zinc transport out via antiport | proton [extracellular space] + potassium [extracellular space] + Zinc [cytosol] ⇌ proton [cytosol] + potassium [cytosol] + Zinc [extracellular space] | several | - | CN38_RS07130 | -
zinc transport via ABC system | ATP [cytosol] + Water [cytosol] + Zinc [extracellular space] → ADP [cytosol] + proton [cytosol] + hydrogenphosphate [cytosol] + Zinc [cytosol] | several | 3.6.3.5 | CN38_RS13080 and CN38_RS13075 and unknown gene | -
cellobiose transport via PEPPyr PTS | cellobiose [extracellular space] + Phosphoenolpyruvate [cytosol] → 6-Phospho-beta-D-glucosyl-(1,4)-D-glucose [cytosol] + Pyruvate [cytosol] | several | - | ((CN38_RS12175 or CN38_RS07360 or CN38_RS04275) and (CN38_RS04285 or CN38_RS12165 or CN38_RS07345 or CN38_RS07365 or CN38_RS05195)) or (CN38_RS07355 or CN38_RS12170 or CN38_RS04280) | -
L-cysteinylglycine transport via ABC system | ATP [cytosol] + L-cysteinylglycine [extracellular space] + Water [cytosol] → ADP [cytosol] + L-cysteinylglycine [cytosol] + proton [cytosol] + hydrogenphosphate [cytosol] | several | - | CN38_RS06985 or CN38_RS06975 or CN38_RS06980 or (CN38_RS13690 or CN38_RS06965 or CN38_RS08675 or CN38_RS04740 or CN38_RS09065) | -
CO2 Transporter via Diffusion | Carbon dioxide [extracellular space] ⇌ Carbon dioxide [cytosol] | several | - | - | -
cobalt transport in/out via permease (no H+) | Co2+ [cytosol] ⇌ Co2+ [extracellular space] | several | - | CN38_RS07585 or CN38_RS03980 | -
L-cysteine transport via ABC system | ATP [cytosol] + L-cysteine [extracellular space] + Water [cytosol] → ADP [cytosol] + L-cysteine [cytosol] + proton [cytosol] + hydrogenphosphate [cytosol] | several | 3.6.3.21 | 760788.3.135_19.peg or 760788.3.563_19.peg or 760788.3.769_20.peg | -
M-diaminopimelic acid ABC transport | meso-2,6-Diaminoheptanedioate [extracellular space] + ATP [cytosol] + Water [cytosol] → meso-2,6-Diaminoheptanedioate [cytosol] + ADP [cytosol] + proton [cytosol] + hydrogenphosphate [cytosol] | several | - | - | -
Gemcitabine (2,2-difluorodeoxycytidine) Purine nucleoside ABC transporter | ATP [cytosol] + Gemcitabine [extracellular space] + Water [cytosol] → ADP [cytosol] + Gemcitabine [cytosol] + proton [cytosol] + hydrogenphosphate [cytosol] | several | - | 760788.3.1210_22.peg or 760788.3.1211_23.peg or 760788.3.1212_24.peg or 760788.3.1213_25.peg | -
2,2-Difluorodeoxyuridine export | 2,2-Difluorodeoxyuridine [cytosol] → 2,2-Difluorodeoxyuridine [extracellular space] | several | - | 760788.3.1210_22.peg or 760788.3.1211_23.peg or 760788.3.1212_24.peg or 760788.3.1213_25.peg | -
ethanol reversible transport via proton symport | Ethanol [extracellular space] + proton [extracellular space] ⇌ Ethanol [cytosol] + proton [cytosol] | several | - | - | -
iron (II) transport via ABC system | ATP [cytosol] + Fe2+ [extracellular space] + Water [cytosol] → ADP [cytosol] + Fe2+ [cytosol] + proton [cytosol] + hydrogenphosphate [cytosol] | several | - | - | -
iron (III) transport via ABC system | ATP [cytosol] + Fe3+ [extracellular space] + Water [cytosol] → ADP [cytosol] + Fe3+ [cytosol] + proton [cytosol] + hydrogenphosphate [cytosol] | several | 3.6.3.30 | - | -
formate transport via diffusion | Formate [extracellular space] ⇌ Formate [cytosol] | several | - | - | -
D-fructose transport via PEP:Pyr PTS | D-Fructose [extracellular space] + Phosphoenolpyruvate [cytosol] → D-Fructose 1-phosphate [cytosol] + Pyruvate [cytosol] | several | - | (CN38_RS09180 or CN38_RS08225) and (CN38_RS09180 or CN38_RS08225) and CN38_RS10415 and unknown gene and (CN38_RS08225 or CN38_RS09180) | -
Transport of D-Fructose via Uniport | D-Fructose [extracellular space] ⇌ D-Fructose [cytosol] | several | - | - | -
Galactitol transport via PEP:Pyr PTS | galactitol [extracellular space] + Phosphoenolpyruvate [cytosol] → Galactitol 1-phosphate [cytosol] + Pyruvate [cytosol] | several | - | unknown genes and CN38_RS10415 | -
D-galactose transport via ABC system | ATP [cytosol] + D-Galactose [extracellular space] + Water [cytosol] → ADP [cytosol] + D-Galactose [cytosol] + proton [cytosol] + hydrogenphosphate [cytosol] | several | 3.6.3.17 | - | -
D-glucosamine transport via PEP:Pyr PTS | D-Glucosamine [extracellular space] + Phosphoenolpyruvate [cytosol] → D-Glucosamine 6-phosphate [cytosol] + Pyruvate [cytosol] | several | - | unknown gene and CN38_RS10415 | -
glucuronate transport in via proton symport | D-glucuronate [extracellular space] + proton [extracellular space] ⇌ D-glucuronate [cytosol] + proton [cytosol] | several | - | - | -
D-glucose transport via ABC system | ATP [cytosol] + D-glucose [extracellular space] + Water [cytosol] → ADP [cytosol] + D-glucose [cytosol] + proton [cytosol] + hydrogenphosphate [cytosol] | several | 3.6.3.17 | (CN38_RS06935 and (CN38_RS07425 or CN38_RS06945 or CN38_RS13035) and (CN38_RS06940 or CN38_RS03575)) or CN38_RS08405 | -
D-glucose transport via PEP:Pyr PTS | D-glucose [extracellular space] + Phosphoenolpyruvate [cytosol] → D-Glucose 6-phosphate [cytosol] + Pyruvate [cytosol] | several | - | unknown genes and CN38_RS10415 and unknown genes or (CN38_RS06430 and CN38_RS06430) | -
L-glutamate transport via proton symport, reversible | L-glutamate [extracellular space] + proton [extracellular space] ⇌ L-glutamate [cytosol] + proton [cytosol] | several | - | - | -
Glycyl-L-asparagine transport via ABC system | ATP [cytosol] + Glycyl-L-asparagine [extracellular space] + Water [cytosol] → ADP [cytosol] + Glycyl-L-asparagine [cytosol] + proton [cytosol] + hydrogenphosphate [cytosol] | several | - | CN38_RS06985 or CN38_RS06975 or CN38_RS06980 or (CN38_RS09065 or CN38_RS04740 or CN38_RS13690 or CN38_RS08675 or CN38_RS06965) | -
Glycyl-L-aspartate transport via ABC system | ATP [cytosol] + Glycyl-L-aspartate [extracellular space] + Water [cytosol] → ADP [cytosol] + Glycyl-L-aspartate [cytosol] + proton [cytosol] + hydrogenphosphate [cytosol] | several | - | CN38_RS06985 or CN38_RS06975 or CN38_RS06980 or (CN38_RS13690 or CN38_RS06965 or CN38_RS08675 or CN38_RS09065 or CN38_RS04740) | -
Glycine betaine transport via ABC system | ATP [cytosol] + glycine betaine [extracellular space] + Water [cytosol] → ADP [cytosol] + glycine betaine [cytosol] + proton [cytosol] + hydrogenphosphate [cytosol] | several | - | CN38_RS07110 or CN38_RS07115 | -
Gly-Cys ABC transporter | ATP [cytosol] + Gly-Cys [extracellular space] + Water [cytosol] → ADP [cytosol] + Gly-Cys [cytosol] + proton [cytosol] + hydrogenphosphate [cytosol] | several | - | CN38_RS06985 or CN38_RS06975 or CN38_RS06980 or (CN38_RS04740 or CN38_RS09065 or CN38_RS13690 or CN38_RS06965 or CN38_RS08675) | -
Glycerol Transport via Channel | Glycerol [cytosol] ⇌ Glycerol [extracellular space] | several | - | CN38_RS13130 | -
Glycyl-L-glutamine transport via ABC system | ATP [cytosol] + Glycyl-L-glutamine [extracellular space] + Water [cytosol] → ADP [cytosol] + Glycyl-L-glutamine [cytosol] + proton [cytosol] + hydrogenphosphate [cytosol] | several | - | CN38_RS06985 or CN38_RS06975 or CN38_RS06980 or (CN38_RS13690 or CN38_RS08675 or CN38_RS06965 or CN38_RS04740 or CN38_RS09065) | -
Glycyl-L-glutamate transport via ABC system | ATP [cytosol] + Glycyl-L-glutamate [extracellular space] + Water [cytosol] → ADP [cytosol] + Glycyl-L-glutamate [cytosol] + proton [cytosol] + hydrogenphosphate [cytosol] | several | - | CN38_RS06985 or CN38_RS06975 or CN38_RS06980 or (CN38_RS13690 or CN38_RS08675 or CN38_RS06965 or CN38_RS04740 or CN38_RS09065) | -
Transport of Glycylleucine by the Apical Pept1 Amino Acid Transporters | Glycylleucine [extracellular space] + proton [extracellular space] → Glycylleucine [cytosol] + proton [cytosol] | several | - | CN38_RS06985 or CN38_RS06975 or CN38_RS06980 or (CN38_RS04740 or CN38_RS09065 or CN38_RS08675 or CN38_RS06965 or CN38_RS13690) | -
Glycyl-L-methionine transport via ABC system | ATP [cytosol] + Glycyl-L-methionine [extracellular space] + Water [cytosol] → ADP [cytosol] + Glycyl-L-methionine [cytosol] + proton [cytosol] + hydrogenphosphate [cytosol] | several | - | CN38_RS06985 or CN38_RS06975 or CN38_RS06980 or (CN38_RS09065 or CN38_RS04740 or CN38_RS13690 or CN38_RS08675 or CN38_RS06965) | -
Glycyl-L-phenylalanine transport via ABC system | ATP [cytosol] + Glycylphenylalanine [extracellular space] + Water [cytosol] → ADP [cytosol] + Glycylphenylalanine [cytosol] + proton [cytosol] + hydrogenphosphate [cytosol] | several | - | CN38_RS06985 or CN38_RS06975 or CN38_RS06980 or (CN38_RS08675 or CN38_RS06965 or CN38_RS13690 or CN38_RS04740 or CN38_RS09065) | -
Glycyl-L-proline transport via ABC system | ATP [cytosol] + Glycylproline [extracellular space] + Water [cytosol] → ADP [cytosol] + Glycylproline [cytosol] + proton [cytosol] + hydrogenphosphate [cytosol] | several | - | CN38_RS06985 or CN38_RS06975 or CN38_RS06980 or (CN38_RS04740 or CN38_RS09065 or CN38_RS06965 or CN38_RS08675 or CN38_RS13690) | -
Glycyl-L-tyrosine transport via ABC system | ATP [cytosol] + Glycyl-L-tyrosine [extracellular space] + Water [cytosol] → ADP [cytosol] + Glycyl-L-tyrosine [cytosol] + proton [cytosol] + hydrogenphosphate [cytosol] | several | - | CN38_RS06985 or CN38_RS06975 or CN38_RS06980 or (CN38_RS09065 or CN38_RS04740 or CN38_RS08675 or CN38_RS06965 or CN38_RS13690) | -
H2O Transport via Diffusion | Water [extracellular space] ⇌ Water [cytosol] | several | - | - | -
h2s transport (diffusion) | Hydrogen sulfide [extracellular space] ⇌ Hydrogen sulfide [cytosol] | several | - | - | -
Heme transport via ABC system | ATP [cytosol] + Water [cytosol] + Protoheme [extracellular space] → ADP [cytosol] + proton [cytosol] + Protoheme [cytosol] + hydrogenphosphate [cytosol] | several | 3.6.3.41 | - | -
Mercury (Hg+2) ABC transporter | ATP [cytosol] + Water [cytosol] + Hg2+ [cytosol] → ADP [cytosol] + proton [cytosol] + Hg2+ [extracellular space] + hydrogenphosphate [cytosol] | several | - | CN38_RS06305 or CN38_RS12655 | -
L-histidine reversible transport via proton symport | proton [extracellular space] + L-histidine [extracellular space] ⇌ proton [cytosol] + L-histidine [cytosol] | several | - | - | -
L-isoleucine transport via ABC system | ATP [cytosol] + Water [cytosol] + L-isoleucine [extracellular space] → ADP [cytosol] + proton [cytosol] + L-isoleucine [cytosol] + hydrogenphosphate [cytosol] | several | - | 760788.3.685_22.peg or 760788.3.687_23.peg or 760788.3.688_26.peg or 760788.3.689_25.peg or 760788.3.690_24.peg | -
L-isoleucine reversible transport via proton symport | proton [extracellular space] + L-isoleucine [extracellular space] ⇌ proton [cytosol] + L-isoleucine [cytosol] | several | - | CN38_RS05850 | -
Transport of L-Isoleucine  via Sodium Symport | L-isoleucine [extracellular space] + Sodium [extracellular space] → L-isoleucine [cytosol] + Sodium [cytosol] | several | - | 760788.3.568_27.peg | -
Inulin import through ABC transport system | ATP [cytosol] + Water [cytosol] + Chicory inulin [extracellular space] → ADP [cytosol] + proton [cytosol] + Chicory inulin [cytosol] + hydrogenphosphate [cytosol] | several | - | - | -
Lactose transport via PEP:Pyr PTS | Lactose [extracellular space] + Phosphoenolpyruvate [cytosol] → Lactose 6-phosphate [cytosol] + Pyruvate [cytosol] | several | 2.8.3.1 | (CN38_RS05215 or CN38_RS10450) or (CN38_RS10455 or CN38_RS05205) or (CN38_RS05215 or CN38_RS10450) | -
L-leucine transport via ABC system | ATP [cytosol] + Water [cytosol] + L-leucine [extracellular space] → ADP [cytosol] + proton [cytosol] + L-leucine [cytosol] + hydrogenphosphate [cytosol] | several | - | 760788.3.685_22.peg or 760788.3.687_23.peg or 760788.3.688_26.peg or 760788.3.689_25.peg or 760788.3.690_24.peg | -
L-leucine reversible transport via proton symport | proton [extracellular space] + L-leucine [extracellular space] ⇌ proton [cytosol] + L-leucine [cytosol] | several | - | CN38_RS05850 | -
Transport of L-Leucine via Sodium Symport | L-leucine [extracellular space] + Sodium [extracellular space] → L-leucine [cytosol] + Sodium [cytosol] | several | - | 760788.3.568_27.peg | -
L-Lactate Reversible Transport via Proton Symport | proton [extracellular space] + L-lactate [extracellular space] ⇌ proton [cytosol] + L-lactate [cytosol] | several | - | - | -
maltohexaose transport via ABC system | ATP [cytosol] + Water [cytosol] + Maltohexaose [extracellular space] → ADP [cytosol] + proton [cytosol] + Maltohexaose [cytosol] + hydrogenphosphate [cytosol] | several | - | CN38_RS12765 or CN38_RS12770 or CN38_RS12760 | -
Maltotriose transport via ABC system | ATP [cytosol] + Water [cytosol] + maltotriose [extracellular space] → ADP [cytosol] + proton [cytosol] + maltotriose [cytosol] + hydrogenphosphate [cytosol] | several | 3.6.3 | CN38_RS12760 and CN38_RS12765 and unknown gene and CN38_RS12770 | -
maltose transport via ABC system | ATP [cytosol] + Water [cytosol] + Maltose [extracellular space] → ADP [cytosol] + proton [cytosol] + Maltose [cytosol] + hydrogenphosphate [cytosol] | several | 3.6.3.19 | ((CN38_RS13035 or CN38_RS06945 or CN38_RS07425) and (CN38_RS03575 or CN38_RS06940) and CN38_RS06935) or CN38_RS08405 or (CN38_RS12770 and CN38_RS12765 and CN38_RS12760) | -
maltose transport via PEP:Pyr PTS | Maltose [extracellular space] + Phosphoenolpyruvate [cytosol] → Maltose 6-phosphate [cytosol] + Pyruvate [cytosol] | several | - | unknown gene and CN38_RS06430 and CN38_RS10415 and CN38_RS06430 | -
D-mannose transport via PEP:Pyr PTS | D-Mannose [extracellular space] + Phosphoenolpyruvate [cytosol] → D-Mannose 6-phosphate [cytosol] + Pyruvate [cytosol] | several | - | CN38_RS04435 or (unknown gene and CN38_RS04445 and CN38_RS10415 and CN38_RS04445 and CN38_RS04440) | -
L-methionyl-L-alanine transport via ABC system | ATP [cytosol] + Water [cytosol] + L-methionyl-L-alanine [extracellular space] → ADP [cytosol] + proton [cytosol] + L-methionyl-L-alanine [cytosol] + hydrogenphosphate [cytosol] | several | - | CN38_RS06985 or CN38_RS06975 or CN38_RS06980 or (CN38_RS09065 or CN38_RS04740 or CN38_RS13690 or CN38_RS08675 or CN38_RS06965) | -
D-methionine transport via ABC system | ATP [cytosol] + Water [cytosol] + D-Methionine [extracellular space] → ADP [cytosol] + proton [cytosol] + D-Methionine [cytosol] + hydrogenphosphate [cytosol] | several | - | CN38_RS03855 and unknown gene and CN38_RS03870 | -
L-methionine S-oxide transport via ABC system | ATP [cytosol] + Water [cytosol] + L-Methionine Sulfoxide [extracellular space] → ADP [cytosol] + proton [cytosol] + L-Methionine Sulfoxide [cytosol] + hydrogenphosphate [cytosol] | several | - | CN38_RS03870 and unknown gene and CN38_RS03855 | -
L-methionine R-oxide transport via ABC system | ATP [cytosol] + Water [cytosol] + L-methionine-R-sulfoxide [extracellular space] → ADP [cytosol] + proton [cytosol] + L-methionine-R-sulfoxide [cytosol] + hydrogenphosphate [cytosol] | several | - | CN38_RS03855 and unknown gene and CN38_RS03870 | -
L-methionine transport via ABC system | ATP [cytosol] + Water [cytosol] + L-methionine [extracellular space] → ADP [cytosol] + proton [cytosol] + L-methionine [cytosol] + hydrogenphosphate [cytosol] | several | - | 760788.3.136_25.peg or 760788.3.139_24.peg or 760788.3.436_26.peg or 760788.3.438_27.peg or 760788.3.439_28.peg | -
Menaquinone secretion (menaquinone 7) | Menaquinone 7 [extracellular space] → Menaquinone 7 [cytosol] | several | - | - | -
mannitol transport via PEP:Pyr PTS | D-Mannitol [extracellular space] + Phosphoenolpyruvate [cytosol] → D-Mannitol 1-phosphate [cytosol] + Pyruvate [cytosol] | several | - | unknown genes and CN38_RS10415 | -
manganese transport via ABC system | ATP [cytosol] + Water [cytosol] + Mn2+ [extracellular space] → ADP [cytosol] + proton [cytosol] + Mn2+ [cytosol] + hydrogenphosphate [cytosol] | several | 3.6.3.35 | CN38_RS08085 and unknown gene and CN38_RS08090 and CN38_RS08080 | -
Nicotinic acid transport in via ABC transporter | ATP [cytosol] + Water [cytosol] + Nicotinate [extracellular space] → ADP [cytosol] + proton [cytosol] + Nicotinate [cytosol] + hydrogenphosphate [cytosol] | several | - | 760788.3.1558.peg | -
Sodium Proton Antiporter (H:Na Is 1:1) | proton [extracellular space] + Sodium [cytosol] ⇌ proton [cytosol] + Sodium [extracellular space] | several | - | CN38_RS05965 or (CN38_RS05965 and unknown gene) | -
Nicotinamide transport by proton symport reversible | proton [cytosol] + Nicotinamide [cytosol] ⇌ proton [extracellular space] + Nicotinamide [extracellular space] | several | - | - | -
Transport of Ammonium ion | Ammonium [extracellular space] ⇌ Ammonium [cytosol] | several | 3.2.1.18 | - | -
NMN permease | NMN [extracellular space] → NMN [cytosol] | several | - | 760788.3.815_8.peg | -
O2 transport in via diffusion | O2 [extracellular space] → O2 [cytosol] | several | - | - | -
Lead (Pb+2) ABC transporter | ATP [cytosol] + Water [cytosol] + Lead [cytosol] → ADP [cytosol] + proton [cytosol] + Lead [extracellular space] + hydrogenphosphate [cytosol] | several | - | CN38_RS06305 or CN38_RS12655 | -
phosphate transport via ABC system | ATP [cytosol] + Water [cytosol] + hydrogenphosphate [extracellular space] → ADP [cytosol] + proton [cytosol] + 2 hydrogenphosphate [cytosol] | several | 3.6.3.27 | (CN38_RS12585 or CN38_RS11225) and (CN38_RS11230 or CN38_RS12580) and (CN38_RS11220 or CN38_RS12590 or CN38_RS11215) and (CN38_RS12575 or CN38_RS11235) | -
PIt7ir | 3 Sodium [extracellular space] + hydrogenphosphate [extracellular space] → 3 Sodium [cytosol] + hydrogenphosphate [cytosol] | several | - | CN38_RS05290 | -
Pantothenate transport via ECF transporter | ATP [cytosol] + Water [cytosol] + (R)-Pantothenate [extracellular space] → ADP [cytosol] + proton [cytosol] + hydrogenphosphate [cytosol] + (R)-Pantothenate [cytosol] | several | - | - | -
Pantothenate reversible transport via proton symport | proton [extracellular space] + (R)-Pantothenate [extracellular space] ⇌ proton [cytosol] + (R)-Pantothenate [cytosol] | several | - | - | -
L-proline transport via ABC system | ATP [cytosol] + Water [cytosol] + L-proline [extracellular space] → ADP [cytosol] + proton [cytosol] + hydrogenphosphate [cytosol] + L-proline [cytosol] | several | - | CN38_RS07110 or CN38_RS07115 | -
Putrescine-ABC transport | ATP [cytosol] + Water [cytosol] + Putrescine [extracellular space] → ADP [cytosol] + proton [cytosol] + hydrogenphosphate [cytosol] + Putrescine [cytosol] | several | 3.6.3.31 | unknown genes and CN38_RS11170 and CN38_RS11180 and CN38_RS11165 and unknown gene and CN38_RS11175 | -
Pyridoxine transport via ECF transporter | ATP [cytosol] + Water [cytosol] + Pyridoxine [extracellular space] → ADP [cytosol] + proton [cytosol] + hydrogenphosphate [cytosol] + Pyridoxine [cytosol] | several | - | 760788.3.1073_18.peg | -
raffinose transport via ABC system (import) | ATP [cytosol] + Water [cytosol] + Raffinose [extracellular space] → ADP [cytosol] + proton [cytosol] + hydrogenphosphate [cytosol] + Raffinose [cytosol] | several | - | - | -
riboflavin transport in via proton symport reversible | proton [extracellular space] + Riboflavin [extracellular space] ⇌ proton [cytosol] + Riboflavin [cytosol] | several | - | CN38_RS05260 | -
salicin transport via PEP:Pyr PTS | Phosphoenolpyruvate [cytosol] + Salicin [extracellular space] → Pyruvate [cytosol] + Salicin 6-phosphate [cytosol] | several | - | CN38_RS05635 and CN38_RS05635 and unknown gene and CN38_RS10415 and CN38_RS05635 | -
D sorbitol transport via PEPPyr PTS | Phosphoenolpyruvate [cytosol] + D-glucitol [extracellular space] → Pyruvate [cytosol] + D-Sorbitol 6-phosphate [cytosol] | several | - | unknown genes and CN38_RS10415 | -
sulfate transport in via proton symport | proton [extracellular space] + sulfate [extracellular space] ⇌ proton [cytosol] + sulfate [cytosol] | several | - | - | -
spermidine transport via ABC system | ATP [cytosol] + Water [cytosol] + Spermidine [extracellular space] → ADP [cytosol] + proton [cytosol] + hydrogenphosphate [cytosol] + Spermidine [cytosol] | several | 3.6.3.31 | CN38_RS11180 and CN38_RS11175 and unknown gene and CN38_RS11165 and unknown gene and CN38_RS11170 and unknown gene | -
stachyose transport via ABC system (import) | ATP [cytosol] + Water [cytosol] + Stachyose [extracellular space] → ADP [cytosol] + proton [cytosol] + hydrogenphosphate [cytosol] + Stachyose [cytosol] | several | - | - | -
Succinate transport via diffusion | Succinate [cytosol] ⇌ Succinate [extracellular space] | several | - | - | -
sucrose transport via PEP:Pyr PTS | Phosphoenolpyruvate [cytosol] + Sucrose [extracellular space] → Pyruvate [cytosol] + Sucrose 6-phosphate [cytosol] | several | 2.7.1.69 | CN38_RS10415 and unknown gene and CN38_RS07730 and CN38_RS07730 | -
thiamine transport via ABC system | ATP [cytosol] + Water [cytosol] + Thiamin [extracellular space] → ADP [cytosol] + proton [cytosol] + hydrogenphosphate [cytosol] + Thiamin [cytosol] | several | - | 760788.3.2056_25.peg or 760788.3.2057_43.peg or 760788.3.2058_44.peg | -
L-threonine reversible transport via proton symport | proton [extracellular space] + L-threonine [extracellular space] ⇌ proton [cytosol] + L-threonine [cytosol] | several | - | - | -
Trimethylamine N-oxide transport via proton symport, reversible | proton [extracellular space] + Trimethylamine N-oxide [extracellular space] ⇌ proton [cytosol] + Trimethylamine N-oxide [cytosol] | several | - | - | -
Trimethylamine transport via proton symport, reversible | proton [extracellular space] + trimethylamine [extracellular space] ⇌ proton [cytosol] + trimethylamine [cytosol] | several | - | - | -
trehalose transport via PEP:Pyr PTS | Phosphoenolpyruvate [cytosol] + Trehalose [extracellular space] → Pyruvate [cytosol] + alpha,alpha-Trehalose 6-phosphate [cytosol] | several | 2.7.1.69 | CN38_RS07005 and CN38_RS10415 and unknown gene and CN38_RS07005 | -
uracil transport in via proton symport | proton [extracellular space] + uracil [extracellular space] → proton [cytosol] + uracil [cytosol] | several | - | CN38_RS10905 | -
L-valine transport via ABC system | ATP [cytosol] + Water [cytosol] + L-valine [extracellular space] → ADP [cytosol] + proton [cytosol] + hydrogenphosphate [cytosol] + L-valine [cytosol] | several | - | 760788.3.685_22.peg or 760788.3.687_23.peg or 760788.3.688_26.peg or 760788.3.689_25.peg or 760788.3.690_24.peg | -
L-valine reversible transport via proton symport | proton [extracellular space] + L-valine [extracellular space] ⇌ proton [cytosol] + L-valine [cytosol] | several | - | CN38_RS05850 | -
L-Valine Transport in via Sodium Symport | Sodium [extracellular space] + L-valine [extracellular space] → Sodium [cytosol] + L-valine [cytosol] | several | - | 760788.3.568_27.peg | -
xanthine transport in via proton symport | proton [extracellular space] + Xanthine [extracellular space] → proton [cytosol] + Xanthine [cytosol] | several | - | 760788.3.827.peg | -
D-xylose transport via ABC system | ATP [cytosol] + Water [cytosol] + aldehydo-D-xylose [extracellular space] → ADP [cytosol] + proton [cytosol] + hydrogenphosphate [cytosol] + aldehydo-D-xylose [cytosol] | several | - | - | -
Free Diffusion | formaldehyde [extracellular space] ⇌ formaldehyde [cytosol] | several | - | - | -
Major Facilitator(MFS) TCDB:2.A.1.14.6 | Chloride [extracellular space] ⇌ Chloride [cytosol] | several | - | - | -
Copper transport via ABC system | ATP [cytosol] + Cu2+ [extracellular space] + Water [cytosol] → ADP [cytosol] + Cu2+ [cytosol] + proton [cytosol] + hydrogenphosphate [cytosol] | several | 3.6.3.4 | CN38_RS12655 or CN38_RS06305 | -
Copper export via ATPase | ATP [cytosol] + Cu2+ [cytosol] + Water [cytosol] → ADP [cytosol] + Cu2+ [extracellular space] + proton [cytosol] + hydrogenphosphate [cytosol] | several | 3.6.3, 3.6.3.4 | CN38_RS12655 or CN38_RS06305 | -
Folate Transport by ABCa11 | ATP [cytosol] + Folate [cytosol] + Water [cytosol] → ADP [cytosol] + Folate [extracellular space] + proton [cytosol] + hydrogenphosphate [cytosol] | several | - | 760788.3.2076_27.peg | -
Folate Transport via Proton Symport | Folate [extracellular space] + proton [extracellular space] ⇌ Folate [cytosol] + proton [cytosol] | several | - | - | -
magnesium transport via ABC system | ATP [cytosol] + Water [cytosol] + magnesium [extracellular space] → ADP [cytosol] + proton [cytosol] + magnesium [cytosol] + hydrogenphosphate [cytosol] | several | 3.6.3.2 | - | -
magnesium transport in/out via permease (no H+) | magnesium [cytosol] ⇌ magnesium [extracellular space] | several | - | CN38_RS07585 or CN38_RS03980 | -

Genes: CN38_RS07910, CN38_RS10415, CN38_RS06985, CN38_RS06975, CN38_RS06980, CN38_RS06965, CN38_RS08675, CN38_RS13690, CN38_RS04740, CN38_RS09065, CN38_RS05635, CN38_RS06935, CN38_RS06940, CN38_RS03575, CN38_RS06945, CN38_RS13035, CN38_RS07425, CN38_RS08405, 760788.3.403_30.peg, 760788.3.719_16.peg, CN38_RS12655, CN38_RS06305, CN38_RS07130, CN38_RS12175, CN38_RS07360, CN38_RS04275, CN38_RS04285, CN38_RS12165, CN38_RS07345, CN38_RS07365, CN38_RS05195, CN38_RS07355, CN38_RS12170, CN38_RS04280, CN38_RS07585, CN38_RS03980, 760788.3.135_19.peg, 760788.3.563_19.peg, 760788.3.769_20.peg, 760788.3.1210_22.peg, 760788.3.1211_23.peg, 760788.3.1212_24.peg, 760788.3.1213_25.peg, 760788.3.2076_27.peg, CN38_RS09180, CN38_RS08225, CN38_RS06430, CN38_RS07110, CN38_RS07115, CN38_RS13130, 760788.3.685_22.peg, 760788.3.687_23.peg, 760788.3.688_26.peg, 760788.3.689_25.peg, 760788.3.690_24.peg, CN38_RS05850, 760788.3.568_27.peg, CN38_RS05220, CN38_RS03520, CN38_RS03525, CN38_RS05225, CN38_RS05215, CN38_RS10450, CN38_RS10455, CN38_RS05205, CN38_RS12765, CN38_RS12770, CN38_RS12760, CN38_RS04435, CN38_RS04445, CN38_RS04440, CN38_RS03855, CN38_RS03870, 760788.3.136_25.peg, 760788.3.139_24.peg, 760788.3.436_26.peg, 760788.3.438_27.peg, 760788.3.439_28.peg, CN38_RS08085, CN38_RS08090, CN38_RS08080, 760788.3.1558.peg, CN38_RS05965, 760788.3.815_8.peg, CN38_RS12585, CN38_RS11225, CN38_RS11230, CN38_RS12580, CN38_RS11220, CN38_RS12590, CN38_RS11215, CN38_RS12575, CN38_RS11235, CN38_RS05290, CN38_RS11170, CN38_RS11180, CN38_RS11165, CN38_RS11175, 760788.3.1073_18.peg, CN38_RS05260, CN38_RS07730, 760788.3.2056_25.peg, 760788.3.2057_43.peg, 760788.3.2058_44.peg, CN38_RS07005, CN38_RS10905, 760788.3.827.peg, CN38_RS13080, CN38_RS13075, 760788.3.2008.peg

Subsystem: Transport, extracellular